Methionine Metabolism in an organism or community that the file does not name
Subsystem of SRR9206247.asm1 (Gibbons-Lab/2021_microbiome_course_data), a genome-scale metabolic model of an organism or community that the file does not name. It holds 27 reactions and 23 genes.
The model file names no subsystems; reactions are grouped by the subsystem or pathway that their identifiers have in BiGG, VMH, KEGG or MetaCyc, so a group may be only a fragment of its pathway.

1. Acireductone dioxygenase (ARD_1), EC 1.13.11.54
   1,2-Dihydroxy-5-(methylthio)pent-1-en-3-one + O2 → 4-Methylthio-2-oxobutanoate + Formate + H+  (cytosol)
   Rhea 24504, 24505; KEGG R07364; MetaNetX MNXR95227

2. Methionine transaminase (ARAT), EC 2.6.1.5, 2.6.1.57
   4-Methylthio-2-oxobutanoate + L-Glutamate ⇌ 2-Oxoglutarate + H+ + L-Methionine  (cytosol)
   Genes: k141_130_11 or k141_183_11
   Rhea 25796, 25797; KEGG R07396; MetaNetX MNXR95923

3. Methionine adenosyltransferase (METAT), EC 2.5.1.6
   ATP + H2O + L-Methionine → S-Adenosyl-L-methionine + Phosphate + Diphosphate  (cytosol)
   Genes: k141_144_12 or k141_48_2 or (k141_31_13 and k141_48_2)
   Rhea 21080, 21081; KEGG R00177; MetaNetX MNXR101407

4. Cytosine 5 methyltransferase (CYTOM), EC 2.1.1.37
   S-Adenosyl-L-methionine + Cytosine ⇌ 5-Methylcytosine + S-Adenosyl-L-homocysteine + H+  (cytosol)
   Genes: k141_165_161
   MetaNetX MNXR97062

5. S-adenosylhomocysteine nucleosidase (AHCYSNS), EC 3.2.2.9
   S-Adenosyl-L-homocysteine + H2O → Adenine + S-Ribosyl-L-homocysteine  (cytosol)
   Genes: k141_154_69
   Rhea 17805, 17806; KEGG R00194; MetaNetX MNXR95625

6. Adenosylhomocysteinase (AHCi), EC 3.3.1.1
   S-Adenosyl-L-homocysteine + H2O ⇌ Adenosine + L-Homocysteine  (cytosol)
   Genes: k141_96_37
   Rhea 21708, 21709; KEGG R00192; MetaNetX MNXR95492

7. Cystathionine beta synthase (CYSTS), EC 4.2.1.22
   L-Homocysteine + L-Serine → L-Cystathionine + H2O  (cytosol)
   Genes: k141_180_44 or k141_9_9
   Rhea 10112, 10113; KEGG R01290; MetaNetX MNXR97019

8. Cystathionine g lyase (CYSTGL), EC 4.4.1.1
   L-Cystathionine + H2O → 2-Oxobutanoate + L-Cysteine + Ammonium  (cytosol)
   Genes: k141_130_30 or k141_179_34
   Rhea 14005, 14006; KEGG R01001; MetaNetX MNXR97012

9. Metb1 (rev) (METB1), EC 2.5.1.48
   O Acetyl L homoserine + L-Cysteine ⇌ Acetate + L-Cystathionine + H+  (cytosol)
   Genes: k141_134_19 or k141_179_34
   Rhea 30931, 30932; KEGG R03217; MetaNetX MNXR95637

10. HCYSS2
   Acetate + H+ + L-Homocysteine + Sulfite + Oxidized thioredoxin → O Acetyl L homoserine + Reduced thioredoxin + Thiosulfate  (cytosol)
   Genes: k141_130_30

11. O acetylhomoserine  thiol  lyase (AHSERL), EC 2.5.1.49
   O Acetyl L homoserine + Methanethiol → Acetate + H+ + L-Methionine  (cytosol)
   Genes: k141_130_30 or (k141_134_19 and k141_9_9)
   Rhea 10048, 10049; KEGG R00651; MetaNetX MNXR95634

12. Methionine g lyase (METGL), EC 4.4.1.11
   H2O + L-Methionine → 2-Oxobutanoate + Methanethiol + Ammonium  (cytosol)
   Genes: k141_130_30
   Rhea 23800, 23801; KEGG R00654; MetaNetX MNXR101474

13. Methionine oxidation (spontaneous) (METOX1s)
   Hydrogen peroxide + L-Methionine → H2O + L-Methionine Sulfoxide  (cytosol)
   Genes: none (spontaneous)
   MetaNetX MNXR101479

14. L-methionine-S-oxide reductase (METSOXR1), EC 1.8.4.13, 1.8.4.14
   L-Methionine Sulfoxide + Reduced thioredoxin → H2O + L-Methionine + Oxidized thioredoxin  (cytosol)
   Genes: k141_130_143 or k141_32_22 or (k141_127_20 and k141_141_50) or (k141_127_20 and k141_32_22) or (k141_130_143 and k141_141_50) or (k141_130_143 and k141_32_22)
   KEGG R02025; MetaNetX MNXR101484

15. Methionine oxidation 2 (spontaneous) (METOX2s)
   Hydrogen peroxide + L-Methionine → H2O + L-methionine-R-sulfoxide  (cytosol)
   Genes: none (spontaneous)
   MetaNetX MNXR138590

16. L-methionine-R-sulfoxide reductase (METSOXR2), EC 1.8.4.14
   L-methionine-R-sulfoxide + Reduced thioredoxin → H2O + L-Methionine + Oxidized thioredoxin  (cytosol)
   Genes: k141_130_143 or k141_32_22 or (k141_127_20 and k141_141_50) or (k141_127_20 and k141_32_22) or (k141_130_143 and k141_141_50) or (k141_130_143 and k141_32_22)
   KEGG R07608; MetaNetX MNXR138594

17. MS_1
   L-Homocysteine + 5 Methyltetrahydropteroyltri L glutamate C25H36N8O12 ⇌ Tetrahydropteroyltri L glutamate C24H34N8O12 + L-Methionine  (cytosol)
   Genes: k141_166_40

18. O acetylhomoserine  thiol  lyase (AHSERL2), EC 2.5.1.49
   O Acetyl L homoserine + Hydrogen sulfide → Acetate + H+ + L-Homocysteine  (cytosol)
   Genes: k141_130_30 or k141_134_19
   Rhea 27822, 27823; KEGG R01287; MetaNetX MNXR95631

19. Homocysteine S-methyltransferase (HCYSMT), EC 2.1.1.10
   S-Adenosyl-L-methionine + L-Homocysteine → S-Adenosyl-L-homocysteine + H+ + L-Methionine  (cytosol)
   Genes: k141_127_64 or k141_154_64
   Rhea 21820, 21821; KEGG R00650; MetaNetX MNXR100577

20. Methionine synthase (METS), EC 2.1.1.13
   5-Methyltetrahydrofolate + L-Homocysteine → H+ + L-Methionine + 5,6,7,8-Tetrahydrofolate  (cytosol)
   Genes: k141_127_64
   Rhea 11172, 11173; KEGG R00946; MetaNetX MNXR101481

21. O succinylhomoserine lyase  H2S (SHSL2), EC 2.5.1.-, 2.5.1.48
   Hydrogen sulfide + O-Succinyl-L-homoserine ⇌ L-Homocysteine + Succinate + H+  (cytosol)
   Genes: k141_130_30 or k141_134_19
   Rhea 27826, 27827; KEGG R01288; MetaNetX MNXR104382

22. O-succinylhomoserine lyase (H2S) (SHSL2r), EC 2.5.1.-, 2.5.1.48
   Hydrogen sulfide + O-Succinyl-L-homoserine ⇌ H+ + L-Homocysteine + Succinate  (cytosol)
   Genes: k141_130_30 or k141_134_19
   Rhea 27826, 27827; KEGG R01288; MetaNetX MNXR104382

23. Cystathionine b-lyase (CYSTL), EC 4.4.1.8
   L-Cystathionine + H2O → L-Homocysteine + Ammonium + Pyruvate  (cytosol)
   Genes: k141_130_30 or k141_132_28 or k141_179_34 or k141_35_59
   Rhea 13965, 13966; KEGG R01286; MetaNetX MNXR96469

24. O-succinylhomoserine lyase (L-cysteine) (SHSL1), EC 2.5.1.48
   L-Cysteine + O-Succinyl-L-homoserine → L-Cystathionine + H+ + Succinate  (cytosol)
   Genes: k141_130_30 or k141_134_19 or k141_179_34
   Rhea 20397, 20398; KEGG R03260; MetaNetX MNXR104380

25. Homoserine O trans acetylase (HSERTA), EC 2.3.1.31
   Acetyl-CoA + L-Homoserine → O Acetyl L homoserine + CoA  (cytosol)
   Genes: k141_130_13 or k141_130_30
   Rhea 13701, 13702; KEGG R01776; MetaNetX MNXR100736

26. Homoserine O-succinyltransferase (HSST), EC 2.3.1.46
   L-Homoserine + Succinyl-CoA → CoA + O-Succinyl-L-homoserine  (cytosol)
   Genes: k141_130_13
   Rhea 22008, 22009; KEGG R01777; MetaNetX MNXR100741

27. O succinylhomoserine lyase  elimination   reversible (SHSL4r), EC 2.5.1.48, 4.2.99.9
   H2O + O-Succinyl-L-homoserine → 2-Oxobutanoate + H+ + Ammonium + Succinate  (cytosol)
   Genes: k141_134_19
   KEGG R00999; MetaNetX MNXR104384

Genes: k141_154_69, k141_96_37, k141_130_30, k141_134_19, k141_9_9, k141_130_11, k141_183_11, k141_179_34, k141_132_28, k141_35_59, k141_180_44, k141_165_161, k141_127_64, k141_154_64, k141_130_13, k141_144_12, k141_48_2, k141_31_13, k141_130_143, k141_32_22, k141_127_20, k141_141_50, k141_166_40